Cardiolipin Biosynthesis CL(16:0/18:1(9Z)/22:6(4Z,7Z,10Z,13Z,16Z,19Z)/20:5(5Z,8Z,11Z,14Z,17Z)) (SMP0280685)

Organism: Mus musculus
Category: Metabolite Pathway / Metabolic

Summary:
Cardiolipin (CL) is an important component of the inner mitochondrial membrane where it constitutes about 20% of the total lipid composition. It is essential for the optimal function of numerous enzymes that are involved in mitochondrial energy metabolism (Wikipedia). Cardiolipin biosynthesis occurs mainly in the mitochondria, but there also exists an alternative synthesis route for CDP-diacylglycerol that takes place in the endoplasmic reticulum. This second route may supplement this pathway. All membrane-localized enzymes are coloured dark green in the image. First, dihydroxyacetone phosphate (or glycerone phosphate) from glycolysis is used by the cytosolic enzyme glycerol-3-phosphate dehydrogenase [NAD(+)] to synthesize sn-glycerol 3-phosphate. Second, the mitochondrial outer membrane enzyme glycerol-3-phosphate acyltransferase esterifies an acyl-group to the sn-1 position of sn-glycerol 3-phosphate to form 1-acyl-sn-glycerol 3-phosphate (lysophosphatidic acid or LPA). Third, the enzyme 1-acyl-sn-glycerol-3-phosphate acyltransferase converts LPA into phosphatidic acid (PA or 1,2-diacyl-sn-glycerol 3-phosphate) by esterifying an acyl-group to the sn-2 position of the glycerol backbone. PA is then transferred to the inner mitochondrial membrane to continue cardiolipin synthesis. Fourth, magnesium-dependent phosphatidate cytidylyltransferase catalyzes the conversion of PA into CDP-diacylglycerol. Fifth, CDP-diacylglycerol--glycerol-3-phosphate 3-phosphatidyltransferase synthesizes phosphatidylglycerophosphate (PGP). Sixth, phosphatidylglycerophosphatase and protein-tyrosine phosphatase dephosphorylates PGP to form phosphatidylglycerol (PG). Last, cardiolipin synthase catalyzes the synthesis of cardiolipin by transferring a phosphatidyl group from a second CDP-diacylglycerol to PG. It requires a divalent metal cation cofactor.

Reactions among these elements:
1. Dihydroxyacetone phosphate + NADH => Glycerol 3-phosphate + NAD; enzyme: Glycerol-3-phosphate dehydrogenase [NAD(+)], cytoplasmic (Gpd1)
2. LysoPA(16:0/0:0) + Oleoyl-CoA => PA(16:0/18:1(9Z)) + Coenzyme A; enzyme: 1-Acyl-sn-glycerol-3-phosphate acyltransferase epsilon (Agpat5)
3. Cytidine triphosphate + PA(16:0/18:1(9Z)) => Pyrophosphate + CDP-DG(16:0/18:1(9Z)); enzyme: Phosphatidate cytidylyltransferase 2 (Cds2)
4. CDP-DG(16:0/18:1(9Z)) + Glycerol 3-phosphate => PGP(16:0/18:1(9Z)) + Cytidine monophosphate; enzyme: CDP-diacylglycerol--glycerol-3-phosphate 3-phosphatidyltransferase, mitochondrial (Pgs1)

Proteins:
Glycerol-3-phosphate dehydrogenase [NAD(+)], cytoplasmic (Gpd1, P13707); Glycerol-3-phosphate dehydrogenase [NAD(+)], cytoplasmic (Gpd1, Q5DTS5); 1-Acyl-sn-glycerol-3-phosphate acyltransferase epsilon (Agpat5, Q9D1E8); 1-acyl-sn-glycerol-3-phosphate acyltransferase epsilon (Agpat5, Q8CGN6); Phosphatidate cytidylyltransferase 2 (Cds2, Q99L43); Phosphatidate cytidylyltransferase 2 (Cds2, Q6NSU1); CDP-diacylglycerol--glycerol-3-phosphate 3-phosphatidyltransferase, mitochondrial (Pgs1, Q8BHF7); CDP-diacylglycerol--glycerol-3-phosphate 3-phosphatidyltransferase, mitochondrial (Pgs1, Q8R4R7); Phosphatidylglycerophosphatase and protein-tyrosine phosphatase 1 (Ptpmt1, Q66GT5); Phosphatidylglycerophosphatase and protein-tyrosine phosphatase 1 (Ptpmt1, Q9D622); Glycerol-3-phosphate acyltransferase; Cardiolipin synthase

Genes in the diagram:
Gpam, Crls1

Metabolites:
CDP-DG(16:0/18:1(9Z)); Coenzyme A; Cytidine monophosphate; Cytidine triphosphate; Dihydroxyacetone phosphate; Glycerol 3-phosphate; Hydrogen Ion; LysoPA(16:0/0:0); NAD; NADH; Oleoyl-CoA; PA(16:0/18:1(9Z)); PG(16:0/16:0); PGP(16:0/18:1(9Z)); Phosphate; Pyrophosphate; Water

References:
PMID 3027100, PMID 3755721, PMID 3015943, PMID 1721057, PMID 16682971, PMID 16141072